# D-Amino acid metabolism - Corynebacterium sp. ATCC 6931
KEGG pathway coa00470
Organism: Corynebacterium sp. ATCC 6931 (Prokaryotes > Bacteria > Actinomycetota > Corynebacterium)
Derived from the reference map by orthology, which does not show that the pathway is active here.
Class: Metabolism > Metabolism of other amino acids

Reactions:
- L-Alanine <=> D-Alanine (R00401, EC 5.1.1.1). Catalysed by alanine racemase: alr (DR71_1499).
- D-Alanine => D-Alanyl-D-alanine. ATP + 2 D-Alanine <=> ADP + Orthophosphate + D-Alanyl-D-alanine (R01150, EC 6.3.2.4). Catalysed by D-alanine-D-alanine ligase: ddl (DR71_1962).
- D-Glutamine => D-Glutamate. D-Glutamine + H2O <=> D-Glutamate + Ammonia (R01579, EC 3.5.1.2). Catalysed by glutaminase: glsA (DR71_451).
- D-Glutamate => UDP-N-acetylmuramoyl-L-alanyl-D-glutamate. ATP + UDP-N-acetylmuramoyl-L-alanine + D-Glutamate <=> ADP + Orthophosphate + UDP-N-acetylmuramoyl-L-alanyl-D-glutamate (R02783, EC 6.3.2.9). Catalysed by UDP-N-acetylmuramoylalanine--D-glutamate ligase: murD (DR71_292).
- L-Glutamate <=> D-Glutamate (R00260, EC 5.1.1.3). Catalysed by glutamate racemase: murI (DR71_1662).
- LL-2,6-Diaminoheptanedioate <=> meso-2,6-Diaminoheptanedioate (R02735, EC 5.1.1.7). Catalysed by diaminopimelate epimerase: dapF (DR71_2065).
- meso-2,6-Diaminoheptanedioate => L-Lysine. meso-2,6-Diaminoheptanedioate <=> L-Lysine + CO2 (R00451, EC 4.1.1.20). Catalysed by diaminopimelate decarboxylase: lysA (DR71_1862).
